Galactose metabolism in an organism or community that the file does not name
Subsystem of W294_S159.asm1 (Gibbons-Lab/2023_cdiff_venturelli), a genome-scale metabolic model of an organism or community that the file does not name. It holds 6 reactions and 8 genes.
The model file names no subsystems; reactions are grouped by the subsystem or pathway that their identifiers have in BiGG, VMH, KEGG or MetaCyc, so a group may be only a fragment of its pathway.

reaction | equation | compartment | EC | gene rule | PMID
GAL6PI: Galactose-6-phosphate isomerase | D-Galactose 6-phosphate <=> D-Tagatose 6-phosphate | cytosol | - | W294_S159_k141_139_240 and W294_S159_k141_147_65 | -
CT6PT | CTP + D-Tagatose 6-phosphate => CDP + H+ + D-Tagatose 1,6-biphosphate | cytosol | - | W294_S159_k141_119_17 or W294_S159_k141_90_88 | -
IT6PT | ITP + D-Tagatose 6-phosphate => H+ + IDP + D-Tagatose 1,6-biphosphate | cytosol | - | W294_S159_k141_147_36 or W294_S159_k141_90_120 | -
UT6PT | D-Tagatose 6-phosphate + UTP => H+ + D-Tagatose 1,6-biphosphate + UDP | cytosol | - | W294_S159_k141_119_17 or W294_S159_k141_90_88 | -
GALM2: Aldose 1-epimerase (galactose) | Beta D-Galactose => D-Galactose | cytosol | 5.1.3.3 | W294_S159_k141_147_25 | -
GALT: Galactose 1 phosphate uridylyltransferase | Alpha-D-Galactose 1-phosphate + H+ + UTP <=> Diphosphate + UDPgalactose | cytosol | 2.7.7.10, 2.7.7.64 | W294_S159_k141_143_167 | -

Genes: W294_S159_k141_119_17, W294_S159_k141_90_88, W294_S159_k141_139_240, W294_S159_k141_147_65, W294_S159_k141_147_25, W294_S159_k141_143_167, W294_S159_k141_147_36, W294_S159_k141_90_120